Taurine and hypotaurine metabolism in Corynebacterium massiliense DSM 45435
Subsystem of 1121364.3 (emmamglass/ProbioticsAndWomensHealth), a genome-scale metabolic model of Corynebacterium massiliense DSM 45435. It holds 3 reactions and 4 genes.
The model file names no subsystems; reactions are grouped by the subsystem or pathway that their identifiers have in BiGG, VMH, KEGG or MetaCyc, so a group may be only a fragment of its pathway.
Identifiers like chn:A605_12525 are KEGG genes, often of other species, which seem to stand in for this genome's matching genes.

1. Acetyl-Coa:Phosphate Acetyltransferase (rxn34298_c), EC 2.3.1.8
   Phosphate + Acetyl-CoA <-> Acetylphosphate + CoA  (cytosol)
   Genes: chn:A605_12525

2. Acetate Kinase (Ec:2.7.2.1) (rxn34299_c), EC 2.7.2.15
   ATP + Acetate <-> ADP + Acetylphosphate  (cytosol)
   Genes: csx:CSING_11865

3. (5-L-Glutamyl)-Peptide:Taurine 5-Glutamyltransferase (rxn06025_c), EC 2.3.2.2
   Taurine + (5-L-Glutamyl)-peptide <-> 5-Glutamyl-taurine + Peptide  (cytosol)
   Genes: cuv:CUREI_03570 or hpaz:K756_11830